Urea cycle in Listeria monocytogenes 4a L99
Subsystem of AGORA 1.03 Listeria monocytogenes 4a L99, a genome-scale metabolic model of Listeria monocytogenes 4a L99. It holds 7 reactions and 4 genes.

- Acetyl-CoA + L-glutamate(1-) → N-acetyl-L-glutamate(2-) + CoA + H+ in the cytosol. N-acetylglutamate synthase (EC 2.3.1.1), encoded by 565047.3.peg.1674.
- N(2)-acetyl-L-ornithine + H2O ⇌ acetate + Ornithine in the cytosol. Acetylornithine deacetylase, reversible, encoded by 565047.3.peg.289.
- Carbamoyl phosphate + Ornithine ⇌ L-citrulline + H+ + phosphate in the cytosol. ornithine carbamoyltransferase (EC 2.1.3.3), encoded by 565047.3.peg.1671.
- H+ + Ornithine → CO2 + Putrescine in the cytosol. Ornithine Decarboxylase (EC 4.1.1.17), no gene assigned.
- S-Adenosylmethioninamine + Putrescine → 5-Methylthioadenosine + H+ + Spermidine in the cytosol. Spermidine Synthase (EC 2.5.1.16), no gene assigned.
- 2-acetamido-5-oxopentanoate + NADP+ + phosphate ⇌ N-acetyl-L-gamma-glutamyl phosphate(3-) + H+ + NADPH in the cytosol. N-acetyl-g-glutamyl-phosphate reductase (EC 1.2.1.38), encoded by 565047.3.peg.1675.
- L-Glutamate 5-semialdehyde → 1-Pyrroline-5-carboxylate + H2O + H+ in the cytosol. L-Glutamate 5-Semialdehyde Dehydratase (Spontaneous), no gene assigned.